MetaCyc:glycolysis II (from fructose 6-phosphate) in an organism or community that the file does not name
Subsystem of Model Exported from COBRA Toolbox (emilpaulitz/PCM), a genome-scale metabolic model of an organism or community that the file does not name. It holds 28 reactions and 17 genes.

reaction | equation | compartment | EC | gene rule | PMID
Pyr kinase | Adenosine 5-diphosphate + Phosphoenolpyruvate + H+, proton + 0.00453322 prot_G00299 + 0.00474052 prot_G00788 -> Adenosine 5-triphosphate + Pyruvate | chloroplast | 2.7.1.40 | ATJea_1G38950 and ATJea_3G32150 | -
ATP:pyruvate,water phosphotransferase | H2O, water + Adenosine 5-triphosphate + Pyruvate + 0.448082 prot_standard -> Adenosine 5-monophosphate + Orthophosphate + Phosphoenolpyruvate + 2 H+, proton | chloroplast | 2.7.9.2 | - | -
Pyr kinase | Adenosine 5-diphosphate + Phosphoenolpyruvate + H+, proton + 0.00474052 prot_G00788 + 0.00459929 prot_G01337 -> Adenosine 5-triphosphate + Pyruvate | chloroplast | 2.7.1.40 | ATJea_3G32150 and ATJea_5G51780 | -
ATP:D-fructose-6-phosphate 1-phosphotransferase | Adenosine 5-triphosphate + H+, proton + D-Fructose 6-phosphate + 0.446301 prot_G00490 -> Adenosine 5-diphosphate + Fructose 1,6-bisphosphate | chloroplast | 2.7.1.11 | ATJea_2G22150 | -
ATP:3-phospho-D-glycerate 1-phosphotransferase (reversible) | Adenosine 5-diphosphate + 3-Phospho-D-glyceroyl phosphate + 0.00435667 prot_G00167 -> Adenosine 5-triphosphate + 3-Phosphoglycerate | chloroplast | 2.7.2.3 | ATJea_1G50830 | -
ATP:D-fructose-6-phosphate 1-phosphotransferase | Adenosine 5-triphosphate + H+, proton + D-Fructose 6-phosphate + 0.226435 prot_G01333 -> Adenosine 5-diphosphate + Fructose 1,6-bisphosphate | chloroplast | 2.7.1.11 | ATJea_5G60350 | -
ATP:3-phospho-D-glycerate 1-phosphotransferase (reversible) | Adenosine 5-diphosphate + 3-Phospho-D-glyceroyl phosphate + 0.00436922 prot_G00724 -> Adenosine 5-triphosphate + 3-Phosphoglycerate | chloroplast | 2.7.2.3 | ATJea_3G21640 | -
ATP:3-phospho-D-glycerate 1-phosphotransferase | Adenosine 5-triphosphate + 3-Phosphoglycerate + 0.135432 prot_G00167 -> Adenosine 5-diphosphate + 3-Phospho-D-glyceroyl phosphate | chloroplast | 2.7.2.3 | ATJea_1G50830 | -
D-glyceraldehyde-3-phosphate:NAD+ oxidoreductase (phosphorylating) (reversible) | NADH + H+, proton + 3-Phospho-D-glyceroyl phosphate + 0.140667 prot_G00067 -> Orthophosphate + Glyceraldehyde 3-phosphate + NAD+ | chloroplast | 1.2.1.12, 1.2.1.59 | ATJea_1G25070 | -
D-glyceraldehyde-3-phosphate aldose-ketose-isomerase | Glyceraldehyde 3-phosphate + 0.00227585 prot_G00592 -> glycerone phosphate | chloroplast | 5.3.1.1 | ATJea_2G21000 | -
D-glyceraldehyde-3-phosphate aldose-ketose-isomerase (reversible) | glycerone phosphate + 0.00710571 prot_G00592 -> Glyceraldehyde 3-phosphate | chloroplast | 5.3.1.1 | ATJea_2G21000 | -
D-glyceraldehyde-3-phosphate:NAD+ oxidoreductase (phosphorylating) | Orthophosphate + Glyceraldehyde 3-phosphate + NAD+ + 0.0862292 prot_G00067 -> NADH + H+, proton + 3-Phospho-D-glyceroyl phosphate | chloroplast | 1.2.1.12, 1.2.1.59 | ATJea_1G25070 | -
D-glyceraldehyde-3-phosphate:NAD+ oxidoreductase (phosphorylating) (reversible) | NADH + H+, proton + 3-Phospho-D-glyceroyl phosphate + 0.140475 prot_G00199 -> Orthophosphate + Glyceraldehyde 3-phosphate + NAD+ | chloroplast | 1.2.1.12, 1.2.1.59 | ATJea_1G71640 | -
D-glyceraldehyde-3-phosphate:NAD+ oxidoreductase (phosphorylating) | Orthophosphate + Glyceraldehyde 3-phosphate + NAD+ + 0.0861111 prot_G00199 -> NADH + H+, proton + 3-Phospho-D-glyceroyl phosphate | chloroplast | 1.2.1.12, 1.2.1.59 | ATJea_1G71640 | -
D-fructose-1,6-bisphosphate D-glyceraldehyde-3-phosphate-lyase (glycerone-phosphate-forming) (reversible) | 4 H+, proton + glycerone phosphate + Glyceraldehyde 3-phosphate + 1.22417 prot_G00566 -> Fructose 1,6-bisphosphate | chloroplast | 4.1.2.13 | ATJea_2G10100 | -
D-Fructose-1,6-bisphosphate 1-phosphohydrolase | H2O, water + Fructose 1,6-bisphosphate + 4.18022 prot_G00680 -> Orthophosphate + 2 H+, proton + D-Fructose 6-phosphate | chloroplast | 3.1.3.11 | ATJea_3G49520 | -
D-fructose-1,6-bisphosphate D-glyceraldehyde-3-phosphate-lyase (glycerone-phosphate-forming) (reversible) | 4 H+, proton + glycerone phosphate + Glyceraldehyde 3-phosphate + 1.24014 prot_G00576 -> Fructose 1,6-bisphosphate | chloroplast | 4.1.2.13 | ATJea_2G21170 | -
D-fructose-1,6-bisphosphate D-glyceraldehyde-3-phosphate-lyase (glycerone-phosphate-forming) | Fructose 1,6-bisphosphate + 0.151835 prot_G00566 -> 4 H+, proton + glycerone phosphate + Glyceraldehyde 3-phosphate | chloroplast | 4.1.2.13 | ATJea_2G10100 | -
D-fructose-1,6-bisphosphate D-glyceraldehyde-3-phosphate-lyase (glycerone-phosphate-forming) (reversible) | 4 H+, proton + glycerone phosphate + Glyceraldehyde 3-phosphate + 1.24274 prot_G01189 -> Fructose 1,6-bisphosphate | chloroplast | 4.1.2.13 | ATJea_4G45850 | -
D-fructose-1,6-bisphosphate D-glyceraldehyde-3-phosphate-lyase (glycerone-phosphate-forming) | Fructose 1,6-bisphosphate + 0.153816 prot_G00576 -> 4 H+, proton + glycerone phosphate + Glyceraldehyde 3-phosphate | chloroplast | 4.1.2.13 | ATJea_2G21170 | -
D-fructose-1,6-bisphosphate D-glyceraldehyde-3-phosphate-lyase (glycerone-phosphate-forming) | Fructose 1,6-bisphosphate + 0.154139 prot_G01189 -> 4 H+, proton + glycerone phosphate + Glyceraldehyde 3-phosphate | chloroplast | 4.1.2.13 | ATJea_4G45850 | -
ATP:3-phospho-D-glycerate 1-phosphotransferase | Adenosine 5-triphosphate + 3-Phosphoglycerate + 0.135823 prot_G00724 -> Adenosine 5-diphosphate + 3-Phospho-D-glyceroyl phosphate | chloroplast | 2.7.2.3 | ATJea_3G21640 | -
D-phosphoglycerate 2,3-phosphomutase (reversible) | 3-Phosphoglycerate + 0.0164119 prot_G00327 -> 2-Phosphoglycerate | chloroplast | 5.4.2.11, 5.4.2.12 | ATJea_1G30580 | -
2-phospho-D-glycerate hydro-lyase (phosphoenolpyruvate-forming) | 2-Phosphoglycerate + 0.0517645 prot_G00208 -> H2O, water + Phosphoenolpyruvate | chloroplast | 4.2.1.11 | ATJea_1G66370 | -
2-phospho-D-glycerate hydro-lyase (phosphoenolpyruvate-forming) (reversible) | H2O, water + Phosphoenolpyruvate + 0.349452 prot_G00208 -> 2-Phosphoglycerate | chloroplast | 4.2.1.11 | ATJea_1G66370 | -
D-phosphoglycerate 2,3-phosphomutase | 2-Phosphoglycerate + 0.00271823 prot_G00327 -> 3-Phosphoglycerate | chloroplast | 5.4.2.11, 5.4.2.12 | ATJea_1G30580 | -
D-phosphoglycerate 2,3-phosphomutase (reversible) | 3-Phosphoglycerate + 0.0163726 prot_G00315 -> 2-Phosphoglycerate | chloroplast | 5.4.2.11, 5.4.2.12 | ATJea_1G70230 | -
D-phosphoglycerate 2,3-phosphomutase | 2-Phosphoglycerate + 0.00271172 prot_G00315 -> 3-Phosphoglycerate | chloroplast | 5.4.2.11, 5.4.2.12 | ATJea_1G70230 | -

Genes: ATJea_1G38950, ATJea_3G32150, ATJea_5G51780, ATJea_1G66370, ATJea_2G22150, ATJea_5G60350, ATJea_3G49520, ATJea_2G21000, ATJea_1G25070, ATJea_1G71640, ATJea_2G10100, ATJea_2G21170, ATJea_4G45850, ATJea_1G50830, ATJea_3G21640, ATJea_1G30580, ATJea_1G70230